Carbon fixation in photosynthetic organisms - Ligilactobacillus salivarius JCM1046
KEGG pathway lsj00710
Organism: Ligilactobacillus salivarius JCM1046 (Prokaryotes > Bacteria > Bacilli > Ligilactobacillus)
Projected from a reference pathway through KEGG orthologs, so not all of it need apply to this organism.
Class: Metabolism > Energy metabolism

[Reductive pentose phosphate cycle (Calvin cycle) (module M00165, partly present)]
1) CO2 + D-Ribulose 1,5-bisphosphate => 3-Phospho-D-glycerate. Reaction R00024. No gene is listed for this step.
2) 3-Phospho-D-glycerate => 3-Phospho-D-glyceroyl phosphate. ATP + 3-Phospho-D-glycerate <=> ADP + 3-Phospho-D-glyceroyl phosphate (R01512, EC 2.7.2.3). Catalysed by phosphoglycerate kinase: pgk (LSJ_1158c).
3) 3-Phospho-D-glyceroyl phosphate => D-Glyceraldehyde 3-phosphate. D-Glyceraldehyde 3-phosphate + Orthophosphate + NAD+ <=> 3-Phospho-D-glyceroyl phosphate + NADH + H+ (R01061, EC 1.2.1.12). Catalysed by glyceraldehyde 3-phosphate dehydrogenase (phosphorylating): gapA (LSJ_1159c).
4) D-Glyceraldehyde 3-phosphate <=> Glycerone phosphate (R01015, EC 5.3.1.1). Catalysed by triosephosphate isomerase (TIM): tpiA (LSJ_1157c).
5) D-Glyceraldehyde 3-phosphate + Glycerone phosphate => D-Fructose 1,6-bisphosphate. D-Fructose 1,6-bisphosphate <=> Glycerone phosphate + D-Glyceraldehyde 3-phosphate (R01068, EC 4.1.2.13). Catalysed by fructose-bisphosphate aldolase, class II: fba (LSJ_0409).
6) D-Fructose 1,6-bisphosphate => D-Fructose 6-phosphate. D-Fructose 1,6-bisphosphate + H2O <=> D-Fructose 6-phosphate + Orthophosphate (R00762, EC 3.1.3.11). Catalysed by fructose-1,6-bisphosphatase III: LSJ_2154c.
7) D-Fructose 6-phosphate + D-Glyceraldehyde 3-phosphate <=> D-Erythrose 4-phosphate + D-Xylulose 5-phosphate (R01067, EC 2.2.1.1). Catalysed by transketolase: LSJ_2201c.
8) D-Erythrose 4-phosphate + Glycerone phosphate => Sedoheptulose 1,7-bisphosphate. Sedoheptulose 1,7-bisphosphate <=> Glycerone phosphate + D-Erythrose 4-phosphate (R01829, EC 4.1.2.13). Catalysed by fructose-bisphosphate aldolase, class II: fba.
9) From the product of step 7: D-Erythrose 4-phosphate + D-Fructose 6-phosphate => Sedoheptulose 7-phosphate + D-Glyceraldehyde 3-phosphate. Sedoheptulose 7-phosphate + D-Glyceraldehyde 3-phosphate <=> D-Erythrose 4-phosphate + D-Fructose 6-phosphate (R08575, EC 2.2.1.2). Catalysed by transaldolase: LSJ_2202c.
10) From the product of step 8: Sedoheptulose 1,7-bisphosphate => Sedoheptulose 7-phosphate. Reaction R01845. No gene is listed for this step.
11) Sedoheptulose 7-phosphate + D-Glyceraldehyde 3-phosphate <=> D-Ribose 5-phosphate + D-Xylulose 5-phosphate (R01641, EC 2.2.1.1). Catalysed by transketolase: LSJ_2201c.
12) D-Ribose 5-phosphate <=> D-Ribulose 5-phosphate (R01056, EC 5.3.1.6). Catalysed by ribose 5-phosphate isomerase A: rpiA (LSJ_1483), LSJ_2117.
13) From the product of step 11: D-Xylulose 5-phosphate => D-Ribulose 5-phosphate. D-Ribulose 5-phosphate <=> D-Xylulose 5-phosphate (R01529, EC 5.1.3.1). Catalysed by ribulose-phosphate 3-epimerase: LSJ_2118.
14) D-Ribulose 5-phosphate => D-Ribulose 1,5-bisphosphate. Reaction R01523. No gene is listed for this step.

[Compounds on the reference map, across all species]
H2O; CO2; Pyruvate; Oxaloacetate; L-Alanine; L-Aspartate; Phosphoenolpyruvate; D-Fructose 6-phosphate; Glycerone phosphate; D-Ribose 5-phosphate; D-Glyceraldehyde 3-phosphate; (S)-Malate; 3-Phospho-D-glycerate; D-Ribulose 5-phosphate; D-Xylulose 5-phosphate; 3-Phospho-D-glyceroyl phosphate; D-Erythrose 4-phosphate; D-Fructose 1,6-bisphosphate; Sedoheptulose 1,7-bisphosphate; D-Ribulose 1,5-bisphosphate; Sedoheptulose 7-phosphate

[Related pathways]
- Glycolysis / Gluconeogenesis; Glyoxylate and dicarboxylate metabolism; Other carbon fixation pathways
